A KEGG organism pathway
Organism: Chryseobacterium arthrosphaerae (Prokaryotes > Bacteria > Bacteroidota > Chryseobacterium)
Projected from a reference pathway through KEGG orthologs, so not all of it need apply to this organism.

## Reaction sequence 1
Step 1: alpha-D-Glucose => alpha-D-Glucose 6-phosphate. ATP + alpha-D-Glucose <=> ADP + alpha-D-Glucose 6-phosphate (R01786, EC 2.7.1.2). Catalysed by glucokinase: EGY05_04155; glucokinase: EGY05_21130.
Step 2: alpha-D-Glucose 6-phosphate <=> D-Fructose 6-phosphate (R13199, EC 5.3.1.9). Catalysed by glucose-6-phosphate isomerase: EGY05_20565.
Step 3: D-Fructose 6-phosphate => D-Fructose 1,6-bisphosphate. ATP + D-Fructose 6-phosphate <=> ADP + D-Fructose 1,6-bisphosphate (R00756, EC 2.7.1.11). Catalysed by 6-phosphofructokinase 1: pfkA (EGY05_17855).
Step 4: D-Fructose 1,6-bisphosphate <=> Glycerone phosphate + D-Glyceraldehyde 3-phosphate (R01068, EC 4.1.2.13). Catalysed by fructose-bisphosphate aldolase, class II: fbaA (EGY05_22170).
Step 5: Glycerone phosphate <=> D-Glyceraldehyde 3-phosphate. D-Glyceraldehyde 3-phosphate <=> Glycerone phosphate (R01015, EC 5.3.1.1). Catalysed by triosephosphate isomerase (TIM): EGY05_04315.
Step 6: D-Glyceraldehyde 3-phosphate <=> 3-Phospho-D-glyceroyl phosphate. D-Glyceraldehyde 3-phosphate + Orthophosphate + NAD+ <=> 3-Phospho-D-glyceroyl phosphate + NADH + H+ (R01061, EC 1.2.1.12). Catalysed by glyceraldehyde 3-phosphate dehydrogenase (phosphorylating): gap (EGY05_17860).
Step 7: 3-Phospho-D-glyceroyl phosphate <=> 3-Phospho-D-glycerate. ATP + 3-Phospho-D-glycerate <=> ADP + 3-Phospho-D-glyceroyl phosphate (R01512, EC 2.7.2.3). Catalysed by phosphoglycerate kinase: EGY05_21830.
Step 8: 3-Phospho-D-glycerate <=> 2-Phospho-D-glycerate. 2-Phospho-D-glycerate <=> 3-Phospho-D-glycerate (R01518, EC 5.4.2.11, 5.4.2.12). Catalysed by 2,3-bisphosphoglycerate-dependent phosphoglycerate mutase: EGY05_09035; 2,3-bisphosphoglycerate-independent phosphoglycerate mutase: EGY05_07350.
Step 9: 2-Phospho-D-glycerate <=> Phosphoenolpyruvate. 2-Phospho-D-glycerate <=> Phosphoenolpyruvate + H2O (R00658, EC 4.2.1.11). Catalysed by enolase 1/2/3: EGY05_24375.
Step 10: Phosphoenolpyruvate => Pyruvate. ATP + Pyruvate <=> ADP + Phosphoenolpyruvate (R00200, EC 2.7.1.40). Catalysed by pyruvate kinase: pyk (EGY05_19040).

## Reaction sequence 2
Step 1: Acetyl-CoA + Oxaloacetate <=> Citrate. Citrate + CoA <=> Acetyl-CoA + H2O + Oxaloacetate (R00351, EC 2.3.3.1). Catalysed by citrate synthase: EGY05_24380.
Step 2: Citrate => Isocitrate. Citrate <=> cis-Aconitate + H2O (R01325, EC 4.2.1.3). Catalysed by aconitate hydratase 2 / 2-methylisocitrate dehydratase: EGY05_20290; aconitate hydratase A / 2-methylisocitrate dehydratase: EGY05_20295. Then: Isocitrate <=> cis-Aconitate + H2O (R01900, EC 4.2.1.3). Catalysed by aconitate hydratase 2 / 2-methylisocitrate dehydratase: EGY05_20290; aconitate hydratase A / 2-methylisocitrate dehydratase: EGY05_20295. Alternatively: Citrate <=> Isocitrate (R01324, EC 4.2.1.3). Catalysed by aconitate hydratase 2 / 2-methylisocitrate dehydratase: EGY05_20290; aconitate hydratase A / 2-methylisocitrate dehydratase: EGY05_20295.
Step 3: Isocitrate => 2-Oxoglutarate. Isocitrate + NADP+ <=> Oxalosuccinate + NADPH + H+ (R01899, EC 1.1.1.42). Catalysed by isocitrate dehydrogenase: EGY05_12095. Then: Oxalosuccinate <=> 2-Oxoglutarate + CO2 (R00268, EC 1.1.1.42). Catalysed by isocitrate dehydrogenase: EGY05_12095. Alternatively: Isocitrate + NADP+ <=> 2-Oxoglutarate + CO2 + NADPH + H+ (R00267, EC 1.1.1.42). Catalysed by isocitrate dehydrogenase: EGY05_12095.
Step 4: 2-Oxoglutarate + Enzyme N6-(lipoyl)lysine => [Dihydrolipoyllysine-residue succinyltransferase] S-succinyldihydrolipoyllysine. 2-Oxoglutarate + Thiamin diphosphate <=> 3-Carboxy-1-hydroxypropyl-ThPP + CO2 (R00621, EC 1.2.4.2). Catalysed by 2-oxoglutarate dehydrogenase E1 component: EGY05_10430. Then: 3-Carboxy-1-hydroxypropyl-ThPP + Enzyme N6-(lipoyl)lysine <=> [Dihydrolipoyllysine-residue succinyltransferase] S-succinyldihydrolipoyllysine + Thiamin diphosphate (R03316, EC 1.2.4.2). Catalysed by 2-oxoglutarate dehydrogenase E1 component: EGY05_10430. Alternatively: 2-Oxoglutarate + Enzyme N6-(lipoyl)lysine <=> [Dihydrolipoyllysine-residue succinyltransferase] S-succinyldihydrolipoyllysine + CO2 (R01700, EC 1.2.4.2). Catalysed by 2-oxoglutarate dehydrogenase E1 component: EGY05_10430.
Step 5: [Dihydrolipoyllysine-residue succinyltransferase] S-succinyldihydrolipoyllysine => Succinyl-CoA + Enzyme N6-(dihydrolipoyl)lysine. Succinyl-CoA + Enzyme N6-(dihydrolipoyl)lysine <=> CoA + [Dihydrolipoyllysine-residue succinyltransferase] S-succinyldihydrolipoyllysine (R02570, EC 2.3.1.61). Catalysed by 2-oxoglutarate dehydrogenase E2 component (dihydrolipoamide succinyltransferase): EGY05_10310, odhB (EGY05_10425).
Step 6: Enzyme N6-(dihydrolipoyl)lysine => Enzyme N6-(lipoyl)lysine. Enzyme N6-(dihydrolipoyl)lysine + NAD+ <=> Enzyme N6-(lipoyl)lysine + NADH + H+ (R07618, EC 1.8.1.4). Catalysed by dihydrolipoyl dehydrogenase: lpdA (EGY05_05685), lpdA (EGY05_10695), lpdA (EGY05_14075).
Step 7: Succinyl-CoA <=> Succinate. ATP + Succinate + CoA <=> ADP + Orthophosphate + Succinyl-CoA (R00405, EC 6.2.1.5). Catalysed by succinyl-CoA synthetase alpha subunit: sucD (EGY05_16290); succinyl-CoA synthetase beta subunit: EGY05_17785. Alternatively: Succinyl-CoA + Acetate <=> Acetyl-CoA + Succinate (R10343, EC 2.8.3.18). Catalysed by succinyl-CoA:acetate CoA-transferase: EGY05_02635.
Step 8: Succinate <=> Fumarate. Quinone + Succinate <=> Hydroquinone + Fumarate (R02164, EC 1.3.5.1). Catalysed by succinate dehydrogenase flavoprotein subunit: EGY05_15940, EGY05_19130; succinate dehydrogenase iron-sulfur subunit: EGY05_15945, EGY05_19125; succinate dehydrogenase cytochrome b subunit: EGY05_15935, EGY05_19135.
Step 9: Fumarate <=> (S)-Malate. (S)-Malate <=> Fumarate + H2O (R01082, EC 4.2.1.2). Catalysed by fumarate hydratase, class I: EGY05_20720; fumarate hydratase, class II: fumC (EGY05_20725).
Step 10: (S)-Malate => Oxaloacetate. (S)-Malate + NAD+ <=> Oxaloacetate + NADH + H+ (R00342, EC 1.1.1.37). Catalysed by malate dehydrogenase: EGY05_15905. Alternatively: (S)-Malate + Quinone <=> Oxaloacetate + Hydroquinone (R00361, EC 1.1.5.4). Catalysed by malate dehydrogenase (quinone): mqo (EGY05_01825).

## Reaction sequence 3
Step 1: D-Fructose 6-phosphate + D-Glyceraldehyde 3-phosphate <=> D-Erythrose 4-phosphate + D-Xylulose 5-phosphate (R01067, EC 2.2.1.1). Catalysed by transketolase: EGY05_02340, EGY05_02345.
Step 2: D-Erythrose 4-phosphate + D-Fructose 6-phosphate <=> Sedoheptulose 7-phosphate + D-Glyceraldehyde 3-phosphate. Sedoheptulose 7-phosphate + D-Glyceraldehyde 3-phosphate <=> D-Erythrose 4-phosphate + D-Fructose 6-phosphate (R08575, EC 2.2.1.2). Catalysed by transaldolase: fsa (EGY05_10795), fsa (EGY05_13125).
Step 3: Sedoheptulose 7-phosphate + D-Glyceraldehyde 3-phosphate <=> D-Ribose 5-phosphate + D-Xylulose 5-phosphate (R01641, EC 2.2.1.1). Catalysed by transketolase: EGY05_02340, EGY05_02345.
Step 4: D-Xylulose 5-phosphate <=> D-Ribulose 5-phosphate. D-Ribulose 5-phosphate <=> D-Xylulose 5-phosphate (R01529, EC 5.1.3.1). Catalysed by ribulose-phosphate 3-epimerase: EGY05_07050.
Step 5: D-Ribulose 5-phosphate <=> D-Ribose 5-phosphate. D-Ribose 5-phosphate <=> D-Ribulose 5-phosphate (R01056, EC 5.3.1.6). Catalysed by ribose 5-phosphate isomerase B: rpiB (EGY05_21825).

## Reaction sequence 4
Step 1: Acetyl-CoA + Oxaloacetate <=> Citrate. Reaction R00351 (EGY05_24380), as in step 1 of reaction sequence 2.
Step 2: Citrate => cis-Aconitate. Reaction R01325 (EGY05_20290, EGY05_20295), as in step 2 of reaction sequence 2.
Step 3: cis-Aconitate => Isocitrate. Reaction R01900 (EGY05_20290, EGY05_20295), as in step 2 of reaction sequence 2.
Step 4: Isocitrate => Glyoxylate. Isocitrate <=> Succinate + Glyoxylate (R00479, EC 4.1.3.1). Catalysed by isocitrate/methylisocitrate lyase: aceA (EGY05_17205).
Step 5: Acetyl-CoA + Glyoxylate <=> (S)-Malate. (S)-Malate + CoA <=> Acetyl-CoA + H2O + Glyoxylate (R00472, EC 2.3.3.9). Catalysed by malate synthase: aceB (EGY05_17210).
Step 6: (S)-Malate <=> Oxaloacetate. Reaction R00342 (EGY05_15905), as in step 10 of reaction sequence 2.

## Reaction sequence 5
Step 1: Glycine + Lipoylprotein <=> [Protein]-S8-aminomethyldihydrolipoyllysine + CO2 (R03425, EC 1.4.4.2). Catalysed by glycine cleavage system P protein (glycine dehydrogenase): gcvP (EGY05_11955).
Step 2: [Protein]-S8-aminomethyldihydrolipoyllysine + Tetrahydrofolate <=> Dihydrolipoylprotein + 5,10-Methylenetetrahydrofolate + Ammonia (R04125, EC 2.1.2.10). Catalysed by glycine cleavage system T protein (aminomethyltransferase): gcvT (EGY05_05415).
Step 3: Dihydrolipoylprotein => Lipoylprotein. Dihydrolipoylprotein + NAD+ <=> Lipoylprotein + NADH + H+ (R03815, EC 1.8.1.4). Catalysed by dihydrolipoyl dehydrogenase: lpdA.
Step 4: From the substrate of step 2: Glycine + Tetrahydrofolate => Ammonia + 5,10-Methylenetetrahydrofolate. Glycine + Tetrahydrofolate + NAD+ <=> 5,10-Methylenetetrahydrofolate + Ammonia + CO2 + NADH + H+ (R01221, EC 1.4.1.27). Catalysed by glycine cleavage system P protein (glycine dehydrogenase): gcvP; dihydrolipoyl dehydrogenase: lpdA; glycine cleavage system T protein (aminomethyltransferase): gcvT; glycine cleavage system H protein: gcvH (EGY05_00815).

## Reaction sequence 6
Step 1: L-Serine => O-Acetyl-L-serine. L-Serine + Acetyl-CoA <=> O-Acetyl-L-serine + CoA (R00586, EC 2.3.1.30). Catalysed by serine O-acetyltransferase: EGY05_09500, EGY05_23535.
Step 2: O-Acetyl-L-serine + Hydrogen sulfide => L-Cysteine. O-Acetyl-L-serine + Hydrogen sulfide <=> L-Cysteine + Acetate (R00897, EC 2.5.1.47). Catalysed by cysteine synthase: cysK (EGY05_09505).

## Reaction sequence 7 (genes listed for only part of it)
Step 1: CO2 + D-Ribulose 1,5-bisphosphate => 3-Phospho-D-glycerate. Reaction R00024. No gene is listed for this step.
Step 2: 3-Phospho-D-glycerate <=> 3-Phospho-D-glyceroyl phosphate. Reaction R01512 (EGY05_21830), as in step 7 of reaction sequence 1.
Step 3: 3-Phospho-D-glyceroyl phosphate <=> D-Glyceraldehyde 3-phosphate. Reaction R01061 (gap), as in step 6 of reaction sequence 1.
Step 4: D-Glyceraldehyde 3-phosphate <=> Glycerone phosphate. Reaction R01015 (EGY05_04315), as in step 5 of reaction sequence 1.
Step 5: D-Glyceraldehyde 3-phosphate + Glycerone phosphate <=> D-Fructose 1,6-bisphosphate. Reaction R01068 (fbaA), as in step 4 of reaction sequence 1.
Step 6: D-Fructose 1,6-bisphosphate => D-Fructose 6-phosphate. D-Fructose 1,6-bisphosphate + H2O <=> D-Fructose 6-phosphate + Orthophosphate (R00762, EC 3.1.3.11). Catalysed by fructose-1,6-bisphosphatase I: EGY05_15320.
Step 7: D-Fructose 6-phosphate + D-Glyceraldehyde 3-phosphate <=> D-Erythrose 4-phosphate + D-Xylulose 5-phosphate. Reaction R01067 (EGY05_02340, EGY05_02345), as in step 1 of reaction sequence 3.
Step 8: D-Erythrose 4-phosphate + Glycerone phosphate => Sedoheptulose 1,7-bisphosphate. Sedoheptulose 1,7-bisphosphate <=> Glycerone phosphate + D-Erythrose 4-phosphate (R01829, EC 4.1.2.13). Catalysed by fructose-bisphosphate aldolase, class II: fbaA.
Step 9: From the product of step 7: D-Erythrose 4-phosphate + D-Fructose 6-phosphate <=> Sedoheptulose 7-phosphate + D-Glyceraldehyde 3-phosphate. Reaction R08575 (fsa), as in step 2 of reaction sequence 3.
Step 10: From the product of step 8: Sedoheptulose 1,7-bisphosphate => Sedoheptulose 7-phosphate. Reaction R01845. No gene is listed for this step.
Step 11: Sedoheptulose 7-phosphate + D-Glyceraldehyde 3-phosphate <=> D-Ribose 5-phosphate + D-Xylulose 5-phosphate. Reaction R01641 (EGY05_02340, EGY05_02345), as in step 3 of reaction sequence 3.
Step 12: D-Ribose 5-phosphate <=> D-Ribulose 5-phosphate. Reaction R01056 (rpiB), as in step 5 of reaction sequence 3.
Step 13: From the product of step 11: D-Xylulose 5-phosphate <=> D-Ribulose 5-phosphate. Reaction R01529 (EGY05_07050), as in step 4 of reaction sequence 3.
Step 14: D-Ribulose 5-phosphate => D-Ribulose 1,5-bisphosphate. Reaction R01523. No gene is listed for this step.

## Reaction sequence 8 (genes listed for only part of it)
Step 1: D-Gluconic acid => 2-Dehydro-3-deoxy-D-gluconate. Reaction R01538. No gene is listed for this step.
Step 2: 2-Dehydro-3-deoxy-D-gluconate => 2-Dehydro-3-deoxy-6-phospho-D-gluconate. ATP + 2-Dehydro-3-deoxy-D-gluconate <=> ADP + 2-Dehydro-3-deoxy-6-phospho-D-gluconate (R01541, EC 2.7.1.45). Catalysed by 2-dehydro-3-deoxygluconokinase: EGY05_13265.
Step 3: 2-Dehydro-3-deoxy-6-phospho-D-gluconate <=> D-Glyceraldehyde 3-phosphate + Pyruvate (R05605, EC 4.1.2.14). Catalysed by 2-dehydro-3-deoxyphosphogluconate aldolase / (4S)-4-hydroxy-2-oxoglutarate aldolase: EGY05_13260.
Step 4: D-Glyceraldehyde 3-phosphate <=> 3-Phospho-D-glyceroyl phosphate. Reaction R01061 (gap), as in step 6 of reaction sequence 1.
Step 5: 3-Phospho-D-glyceroyl phosphate <=> 3-Phospho-D-glycerate. Reaction R01512 (EGY05_21830), as in step 7 of reaction sequence 1.

## Reaction sequence 9 (genes listed for only part of it)
Step 1: 3-Phospho-D-glycerate => 3-Phosphonooxypyruvate. 3-Phospho-D-glycerate + NAD+ <=> 3-Phosphonooxypyruvate + NADH + H+ (R01513, EC 1.1.1.95). Catalysed by D-3-phosphoglycerate dehydrogenase / 2-oxoglutarate reductase: EGY05_05435, EGY05_07145, EGY05_20265.
Step 2: 3-Phosphonooxypyruvate => O-Phospho-L-serine. O-Phospho-L-serine + 2-Oxoglutarate <=> 3-Phosphonooxypyruvate + L-Glutamate (R04173, EC 2.6.1.52). Catalysed by phosphoserine aminotransferase: serC (EGY05_07150).
Step 3: O-Phospho-L-serine => L-Serine. Reaction R00582. No gene is listed for this step.

## Reaction sequence 10 (genes listed for only part of it)
Step 1: Phosphoenolpyruvate => Oxaloacetate. Orthophosphate + Oxaloacetate <=> H2O + Phosphoenolpyruvate + CO2 (R00345, EC 4.1.1.31). Catalysed by phosphoenolpyruvate carboxylase: EGY05_05715.
Step 2: Oxaloacetate <=> L-Aspartate. Reaction R00355. No gene is listed for this step.
Step 3: L-Aspartate <=> Oxaloacetate. Reaction R00355. No gene is listed for this step.
Step 4: Oxaloacetate => Phosphoenolpyruvate. ATP + Oxaloacetate <=> ADP + Phosphoenolpyruvate + CO2 (R00341, EC 4.1.1.49). Catalysed by phosphoenolpyruvate carboxykinase (ATP): pckA (EGY05_23750).

## Reaction sequence 11 (genes listed for only part of it)
Step 1: Propanoyl-CoA => (S)-Methylmalonyl-CoA. Reaction R01859. No gene is listed for this step.
Step 2: (S)-Methylmalonyl-CoA => (R)-Methylmalonyl-CoA. (R)-Methylmalonyl-CoA <=> (S)-Methylmalonyl-CoA (R02765, EC 5.1.99.1). Catalysed by methylmalonyl-CoA/ethylmalonyl-CoA epimerase: mce (EGY05_01325).
Step 3: (R)-Methylmalonyl-CoA <=> Succinyl-CoA (R00833, EC 5.4.99.2). Catalysed by methylmalonyl-CoA mutase: EGY05_10200, EGY05_20665.

## Further reactions
* Acetyl-CoA => Malonyl-CoA. ATP + Acetyl-CoA + HCO3- <=> ADP + Orthophosphate + Malonyl-CoA (R00742, EC 6.4.1.2). Catalysed by acetyl-CoA carboxylase, biotin carboxylase subunit: accC (EGY05_19470); acetyl-CoA carboxylase carboxyl transferase subunit alpha: EGY05_19530; acetyl-CoA carboxylase carboxyl transferase subunit beta: accD (EGY05_22165); acetyl-CoA carboxylase biotin carboxyl carrier protein: accB (EGY05_19465).
* Crotonoyl-CoA <=> (S)-3-Hydroxybutanoyl-CoA. (S)-3-Hydroxybutanoyl-CoA <=> Crotonoyl-CoA + H2O (R03026, EC 4.2.1.150). Catalysed by short-chain-enoyl-CoA hydratase: EGY05_20230.
* (S)-3-Hydroxybutanoyl-CoA <=> Acetoacetyl-CoA. (S)-3-Hydroxybutanoyl-CoA + NAD+ <=> Acetoacetyl-CoA + NADH + H+ (R01975, EC 1.1.1.35). Catalysed by 3-hydroxyacyl-CoA dehydrogenase: EGY05_07820.
* Acetoacetyl-CoA <=> Acetyl-CoA. 2 Acetyl-CoA <=> CoA + Acetoacetyl-CoA (R00238, EC 2.3.1.9). Catalysed by acetyl-CoA C-acetyltransferase: EGY05_07575, EGY05_10115, EGY05_23065.
* (2S)-Ethylmalonyl-CoA <=> (2R)-Ethylmalonyl-CoA (R09979, EC 5.1.99.1). Catalysed by methylmalonyl-CoA/ethylmalonyl-CoA epimerase: mce.
* Hydrogen peroxide => Oxygen. 2 Hydrogen peroxide <=> Oxygen + 2 H2O (R00009, EC 1.11.1.6). Catalysed by catalase: EGY05_08920, EGY05_20225.
* Glycine => L-Serine. 5,10-Methylenetetrahydrofolate + Glycine + H2O <=> Tetrahydrofolate + L-Serine (R00945, EC 2.1.2.1). Catalysed by glycine hydroxymethyltransferase: EGY05_16540.
* D-Glucono-1,5-lactone 6-phosphate => 6-Phospho-D-gluconate. D-Glucono-1,5-lactone 6-phosphate + H2O <=> 6-Phospho-D-gluconate (R02035, EC 3.1.1.31). Catalysed by 6-phosphogluconolactonase: EGY05_11225.
* Acetate => Acetyl-CoA. ATP + Acetate + CoA <=> AMP + Diphosphate + Acetyl-CoA (R00235, EC 6.2.1.1). Catalysed by acetyl-CoA synthetase: acs (EGY05_05855).
* 10-Formyltetrahydrofolate => 5,10-Methenyltetrahydrofolate. 5,10-Methenyltetrahydrofolate + H2O <=> 10-Formyltetrahydrofolate + H+ (R01655, EC 3.5.4.9). Catalysed by methylenetetrahydrofolate dehydrogenase (NADP+) / methenyltetrahydrofolate cyclohydrolase: EGY05_20570.
* 5,10-Methenyltetrahydrofolate => 5,10-Methylenetetrahydrofolate. 5,10-Methylenetetrahydrofolate + NADP+ <=> 5,10-Methenyltetrahydrofolate + NADPH (R01220, EC 1.5.1.5). Catalysed by methylenetetrahydrofolate dehydrogenase (NADP+) / methenyltetrahydrofolate cyclohydrolase: EGY05_20570.
* 5,10-Methylenetetrahydrofolate => 5-Methyltetrahydrofolate. 5-Methyltetrahydrofolate + NAD+ <=> 5,10-Methylenetetrahydrofolate + NADH + H+ (R07168, EC 1.5.1.54). Catalysed by methylenetetrahydrofolate reductase (NADH): metF (EGY05_00105).
* (S)-Malate <=> Pyruvate + CO2. (S)-Malate + NADP+ <=> Pyruvate + CO2 + NADPH + H+ (R00216, EC 1.1.1.40). Catalysed by malate dehydrogenase (oxaloacetate-decarboxylating)(NADP+): EGY05_00800.
* D-Ribose 5-phosphate <=> 5-Phospho-alpha-D-ribose 1-diphosphate. ATP + D-Ribose 5-phosphate <=> AMP + 5-Phospho-alpha-D-ribose 1-diphosphate (R01049, EC 2.7.6.1). Catalysed by ribose-phosphate pyrophosphokinase: EGY05_22795.
* (Z)-But-2-ene-1,2,3-tricarboxylate <=> (2S,3R)-3-Hydroxybutane-1,2,3-tricarboxylate. (2S,3R)-3-Hydroxybutane-1,2,3-tricarboxylate <=> (Z)-But-2-ene-1,2,3-tricarboxylate + H2O (R04425, EC 4.2.1.99). Catalysed by aconitate hydratase 2 / 2-methylisocitrate dehydratase: EGY05_20290; aconitate hydratase A / 2-methylisocitrate dehydratase: EGY05_20295.
* Pyruvate => Acetyl-CoA. Pyruvate + CoA + NAD+ <=> Acetyl-CoA + CO2 + NADH + H+ (R00209, EC 1.2.1.104). Catalysed by pyruvate dehydrogenase E1 component subunit alpha: pdhA (EGY05_07500); pyruvate dehydrogenase E1 component subunit beta: EGY05_16995; dihydrolipoyl dehydrogenase: lpdA; pyruvate dehydrogenase E2 component (dihydrolipoyllysine-residue acetyltransferase): EGY05_07505.
* (S)-3-Hydroxybutanoyl-CoA <=> Acetoacetyl-CoA. (S)-3-Hydroxybutanoyl-CoA + NADP+ <=> Acetoacetyl-CoA + NADPH + H+ (R01976, EC 1.1.1.157). Catalysed by 3-hydroxybutyryl-CoA dehydrogenase: EGY05_00520, EGY05_12250.
* D-Glyceraldehyde 3-phosphate => 3-Phospho-D-glycerate. D-Glyceraldehyde 3-phosphate + NADP+ + H2O <=> 3-Phospho-D-glycerate + NADPH + H+ (R01058, EC 1.2.1.9). Catalysed by glyceraldehyde-3-phosphate dehydrogenase (NADP+): EGY05_12170.
* 2-Oxoglutarate => Succinyl-CoA. 2-Oxoglutarate + CoA + NAD+ <=> Succinyl-CoA + CO2 + NADH + H+ (R08549, EC 1.2.1.105). Catalysed by 2-oxoglutarate dehydrogenase E1 component: EGY05_10430; dihydrolipoyl dehydrogenase: lpdA; 2-oxoglutarate dehydrogenase E2 component (dihydrolipoamide succinyltransferase): EGY05_10310, odhB.
* alpha-D-Glucose 6-phosphate <=> beta-D-Fructose 6-phosphate (R02740, EC 5.3.1.9). Catalysed by glucose-6-phosphate isomerase: EGY05_20565.
* L-Serine => Ammonia + Pyruvate. L-Serine <=> Pyruvate + Ammonia (R00220, EC 4.3.1.17, 4.3.1.19). Catalysed by L-serine dehydratase: EGY05_04190; threonine dehydratase: ilvA (EGY05_04375).
* Links beta-D-Glucose and D-Glucono-1,5-lactone. beta-D-Glucose + NAD+ <=> D-Glucono-1,5-lactone + NADH + H+ (R01520, EC 1.1.1.47). Catalysed by glucose 1-dehydrogenase: EGY05_01855.
* D-Glucono-1,5-lactone => D-Gluconic acid. D-Glucono-1,5-lactone + H2O <=> D-Gluconic acid (R01519, EC 3.1.1.17). Catalysed by gluconolactonase: EGY05_04800.
* Links beta-D-Glucose and D-Glucono-1,5-lactone. beta-D-Glucose + NADP+ <=> D-Glucono-1,5-lactone + NADPH + H+ (R01521, EC 1.1.1.47). Catalysed by glucose 1-dehydrogenase: EGY05_01855.

This pathway is Carbon metabolism - Chryseobacterium arthrosphaerae.
KEGG pathway carh01200
Class: Pathway map

## Modules complete in this genome
* Cysteine biosynthesis, serine => cysteine (M00021)
* Citrate cycle, first carbon oxidation, oxaloacetate => 2-oxoglutarate (M00010)
* Citrate cycle, second carbon oxidation, 2-oxoglutarate => oxaloacetate (M00011)
* Glyoxylate cycle (M00012)
* Glycolysis, core module involving three-carbon compounds (M00002)
* PRPP biosynthesis, ribose-5P => PRPP (M00005)
* Glycolysis (Embden-Meyerhof pathway), glucose => pyruvate (M00001)
* Pentose phosphate pathway, non-oxidative phase, fructose-6P => ribose-5P (M00007)
* Citrate cycle (TCA cycle, Krebs cycle) (M00009)
* Glycine cleavage system (M00621)
* CAM (Crassulacean acid metabolism), dark (M00168)
* Pyruvate oxidation, pyruvate => acetyl-CoA (M00307)
